A KEGG organism pathway
Organism: Kaistella flava (ex Peng et al. 2021) (Prokaryotes > Bacteria > Bacteroidota > Kaistella)
Genes are placed on KEGG's reference pathway by orthology. The organism may not use every step.
Only part of this genome's gene assignments is listed here.

Reactions:
* Sulfate => Adenylyl sulfate. ATP + Sulfate <=> Diphosphate + Adenylyl sulfate (R00529, EC 2.7.7.4). Catalysed by sulfate adenylyltransferase subunit 1: Q73A0000_06405.
* 3'-Phosphoadenylyl sulfate => Sulfite. Thioredoxin + 3'-Phosphoadenylyl sulfate <=> Thioredoxin disulfide + Sulfite + Adenosine 3',5'-bisphosphate (R02021, EC 1.8.4.8). Catalysed by phosphoadenosine phosphosulfate reductase: Q73A0000_06395.
* Hydrogen sulfide => L-Cysteine. O-Acetyl-L-serine + Hydrogen sulfide <=> L-Cysteine + Acetate (R00897, EC 2.5.1.47). Catalysed by cysteine synthase: cysK (Q73A0000_15440).

Name of this pathway: Sulfur cycle - Kaistella flava (ex Peng et al. 2021)
KEGG pathway kfa01320
Class: Pathway map

Modules complete in this genome:
* Cysteine biosynthesis, serine => cysteine (M00021)
